One subsystem of SRR9219937.asm1 (Gibbons-Lab/2021_microbiome_course_data), a genome-scale metabolic model of an organism or community that the file does not name: 3 reactions and 9 genes.
The model file names no subsystems; reactions are grouped by the subsystem or pathway that their identifiers have in BiGG, VMH, KEGG or MetaCyc, so a group may be only a fragment of its pathway.

1. Potassium transport out via proton antiport
   H+ [extracellular space] + Potassium [cytosol] -> H+ [cytosol] + Potassium [extracellular space]
   Genes: k141_176_99
   Rhea 29467, 29468; MetaNetX MNXR100939

2. Nitrite transport, extracellular
   Nitrite [cytosol] <-> Nitrite [extracellular space]
   Genes: k141_135_10 or k141_176_132 or k141_38_87 or k141_53_60
   Rhea 28983, 28984; MetaNetX MNXR101912

3. Cation Diffusion Facilitator (Cdf) Tcdb:2.A.4.2.3
   Zinc [extracellular space] -> Zinc [cytosol]
   Genes: k141_127_11 or k141_1_64 or k141_33_6 or k141_83_48

Subsystem: Channel-type facilitator